Lactobacillus plantarum strain TIFN101 (Tjmoutinho/Lactobacillus): Porphyrin and chlorophyll metabolism
Organism: Lactiplantibacillus plantarum
16 reactions and 3 genes.
The model file names no subsystems; reactions are grouped by the subsystem or pathway that their identifiers have in BiGG, VMH, KEGG or MetaCyc, so a group may be only a fragment of its pathway.

- ATP + L-Glutamate + tRNA-Glu -> PPi + AMP + H+ + L-Glutamyl-tRNA-Glu in the cytosol. L-Glutamate:tRNA(Glu) ligase (AMP-forming) (EC 6.1.1.17, 6.1.1.24), encoded by 1590_._147_._peg_._1014.
- 2 H+ + Cobalt-precorrin 8 <-> Cobyrinate in the cytosol. precorrin-8X methylmutase (EC 5.4.1.2, 5.4.99.60), encoded by 1590_._147_._peg_._1380.
- 3 H+ + Precorrin 8 <-> Hydrogenobyrinate in the cytosol. Precorrin 8X 11,12-methylmutase (EC 5.4.1.2, 5.4.99.61), encoded by 1590_._147_._peg_._1380.
- Protoporphyrin + Fe2+ <-> Heme + 2 H+ in the cytosol. protoheme ferro-lyase (protoporphyrin-forming) (EC 4.99.1.1), encoded by 1590_._147_._peg_._2345.
- 6 H2O + 2 Protoporphyrin -> 3 O2 + 2 ProtoporphyrinogenIX in the cytosol. Protoporphyrinogen-IX:oxygen oxidoreductase (EC 1.3.3.4), no gene assigned.
- 2 H2O + 2 CO2 + ProtoporphyrinogenIX -> O2 + 2 H+ + CoproporphyrinogenIII in the cytosol. Coproporphyrinogen:oxygen oxidoreductase(decarboxylating) (EC 1.3.3.3), no gene assigned.
- 4 CO2 + CoproporphyrinogenIII -> 4 H+ + UroporphyrinogenIII in the cytosol. Uroporphyrinogen-III carboxy-lyase (EC 4.1.1.37), no gene assigned.
- 2 S-Adenosyl-L-methionine + UroporphyrinogenIII -> 2 S-Adenosyl-homocysteine + H+ + Precorrin 2 in the cytosol. S-Adenosyl-L-methionine:uroporphyrin-III C-methyltransferase (EC 2.1.1.107), no gene assigned.
- NAD + Precorrin 2 -> NADH + 2 H+ + Sirohydrochlorin in the cytosol. S-Adenosyl-L-methionine:uroporphyrin-III C-methyltransferase (EC 1.3.1.76), no gene assigned.
- Sirohydrochlorin + Fe2+ -> 2 H+ + Siroheme in the cytosol. S-Adenosyl-L-methionine:uroporphyrin-III C-methyltransferase (EC 4.99.1.4), no gene assigned.
- Nicotinate ribonucleotide + Dimethylbenzimidazole -> H+ + Niacin + alpha-Ribazole 5'-phosphate in the cytosol. Nicotinate-nucleotide:dimethylbenzimidazole phospho-D-ribosyltransferase (EC 2.4.2.21), no gene assigned.
- H2O + alpha-Ribazole 5'-phosphate -> Phosphate + alpha-Ribazole in the cytosol. alpha-ribazole 5-phosphate phosphatase (EC 3.1.3.73), no gene assigned.
- alpha-Ribazole + Adenosylcobinamide-GDP -> H+ + GMP + Calomide in the cytosol. Adenosylcobalamin 5'-phosphate synthase (EC 2.7.8.26), no gene assigned.
- ATP + H+ + Cobinamide -> Triphosphate + Adenosyl cobinamide in the cytosol. ATP:cobinamide Cobeta-adenosyltransferase (EC 2.5.1.17), no gene assigned.
- ATP + Adenosyl cobinamide -> ADP + H+ + Adenosyl cobinamide phosphate in the cytosol. Adenosyl cobinamide kinase (EC 2.7.1.156), no gene assigned.
- GTP + Adenosyl cobinamide phosphate -> PPi + H+ + Adenosylcobinamide-GDP in the cytosol. Adenosyl cobinamide phosphate guanyltransferase (EC 2.7.7.62), no gene assigned.